batch_ecHMR2 (SysBioChalmers/EnzymeConstrained_humanModels): Biopterin metabolism
Organism: Homo sapiens
15 reactions and 6 genes.

1. 2-Amino-4-Hydroxy-6- (Erythro-1, 2, 3-Trihydroxypropyl) Dihydropteridine Triphosphate Phosphohydrolase (Alkaline Optimum)
   6-[(1S,2R)-1,2-dihydroxy-3-triphosphooxypropyl]-7,8-dihydropterin + 3 H2O -> dihydroneopterin + 3 Pi  (cytosol)
   Genes: ALPL or ALPP or ALPG or ALPI

2. HMR_4539
   4alpha-hydroxytetrahydrobiopterin -> H2O + O2-4a-cyclic-tetrahydrobiopterin  (cytosol)
   Genes: PCBD2 or PCBD1

3. HMR_4541
   O2-4a-cyclic-tetrahydrobiopterin -> quinonoid dihydrobiopterin  (cytosol)
   Genes: PCBD2 or PCBD1

4. (reversible)
   quinonoid dihydrobiopterin -> O2-4a-cyclic-tetrahydrobiopterin  (cytosol)
   Genes: PCBD2 or PCBD1

5. (reversible)
   H2O + O2-4a-cyclic-tetrahydrobiopterin -> 4alpha-hydroxytetrahydrobiopterin  (cytosol)
   Genes: PCBD2 or PCBD1

6. HMR_4543
   4alpha-hydroxytetrahydrobiopterin -> H2O + quinonoid dihydrobiopterin  (cytosol)
   Genes: PCBD2 or PCBD1

7. (reversible)
   H2O + quinonoid dihydrobiopterin -> 4alpha-hydroxytetrahydrobiopterin  (cytosol)
   Genes: PCBD2 or PCBD1

8. HMR_8538
   4alpha-hydroxytetrahydrobiopterin -> dihydrobiopterin + H2O  (cytosol)
   Genes: PCBD2 or PCBD1

9. HMR_8740
   5-methyl-THF + dihydrobiopterin -> 5,10-methylene-THF + tetrahydrobiopterin  (cytosol)

10. HMR_4540
   4alpha-hydroxytetrahydrobiopterin -> H2O + O2-4a-cyclic-tetrahydrobiopterin  (nucleus)
   Genes: PCBD2 or PCBD1

11. HMR_4542
   O2-4a-cyclic-tetrahydrobiopterin -> quinonoid dihydrobiopterin  (nucleus)
   Genes: PCBD2 or PCBD1

12. (reversible)
   quinonoid dihydrobiopterin -> O2-4a-cyclic-tetrahydrobiopterin  (nucleus)
   Genes: PCBD2 or PCBD1

13. (reversible)
   H2O + O2-4a-cyclic-tetrahydrobiopterin -> 4alpha-hydroxytetrahydrobiopterin  (nucleus)
   Genes: PCBD2 or PCBD1

14. HMR_4544
   4alpha-hydroxytetrahydrobiopterin -> H2O + quinonoid dihydrobiopterin  (nucleus)
   Genes: PCBD2 or PCBD1

15. (reversible)
   H2O + quinonoid dihydrobiopterin -> 4alpha-hydroxytetrahydrobiopterin  (nucleus)
   Genes: PCBD2 or PCBD1

Genes: PCBD2, PCBD1, ALPL, ALPP, ALPG, ALPI